Carbon fixation in photosynthetic organisms in Firmicutes bacterium CAG:103
Subsystem of 1262999.0 (lanl/friendlyNets), a genome-scale metabolic model of Firmicutes bacterium CAG:103. It holds 3 reactions and 4 genes.
The model file names no subsystems; reactions are grouped by the subsystem or pathway that their identifiers have in BiGG, VMH, KEGG or MetaCyc, so a group may be only a fragment of its pathway.

reaction | equation | compartment | EC | gene rule | PMID
Sedoheptulose 1,7-bisphosphate D-glyceraldehyde-3-phosphate-lyase | Sedoheptulose 1,7-bisphosphate <=> D-Erythrose4-phosphate + Glycerone-phosphate | cytosol | 4.1.2.-, 4.1.2.13 | CCX47452.1 | -
D-Fructose 6-phosphate:D-glyceraldehyde-3-phosphate glycolaldehyde transferase | D-fructose-6-phosphate + Glyceraldehyde3-phosphate <=> D-Xylulose5-phosphate + D-Erythrose4-phosphate | cytosol | 2.2.1.1 | CCX45689.1 or CCX45690.1 | -
D-fructose-6-phosphate D-erythrose-4-phosphate-lyase (adding phosphate; acetyl-phosphate-forming) | Phosphate + D-fructose-6-phosphate => H2O + Acetylphosphate + D-Erythrose4-phosphate | cytosol | 4.1.2.22 | CCX47603.1 | -

Genes: CCX47452.1, CCX47603.1, CCX45689.1, CCX45690.1